# Cardiolipin Biosynthesis CL(12:0/i-17:0/20:0/22:0) (PW196127)

Organism: Homo sapiens
Category: Metabolic

## Reactions among these elements
1. Dihydroxyacetone phosphate + NADH => Glycerol 3-phosphate + NAD; catalysed by Glycerol-3-phosphate dehydrogenase [NAD(+)], cytoplasmic (GPD1)
2. Lauroyl-CoA + Glycerol 3-phosphate => Coenzyme A + LysoPA(12:0/0:0); catalysed by Glycerol-3-phosphate acyltransferase (GPAM), glycerol-3-phosphate acyltransferase

## Proteins
Glycerol-3-phosphate dehydrogenase [NAD(+)], cytoplasmic (GPD1, P21695); 1-Acyl-sn-glycerol-3-phosphate acyltransferase epsilon (AGPAT5, Q9NUQ2); Phosphatidate cytidylyltransferase 2 (CDS2, O95674); CDP-diacylglycerol--glycerol-3-phosphate 3-phosphatidyltransferase, mitochondrial (PGS1, Q32NB8); Phosphatidylglycerophosphatase and protein-tyrosine phosphatase 1 (PTPMT1, Q8WUK0); Cardiolipin synthase (CRLS1, Q9UJA2); Glycerol-3-phosphate acyltransferase

## Genes in the diagram
GPAM

## Metabolites
CDP-DG(20:0/22:0); Coenzyme A; Cytidine monophosphate; Cytidine triphosphate; Dihydroxyacetone phosphate; Glycerol 3-phosphate; Hydrogen Ion; Isoheptadecanoyl-CoA; Lauroyl-CoA; LysoPA(12:0/0:0); NAD; NADH; PG(16:0/16:0); Phosphate; Pyrophosphate; Water

## Summary
Cardiolipin (CL) is an important component of the inner mitochondrial membrane where it constitutes about 20% of the total lipid composition. It is essential for the optimal function of numerous enzymes that are involved in mitochondrial energy metabolism (Wikipedia). Cardiolipin biosynthesis occurs mainly in the mitochondria, but there also exists an alternative synthesis route for CDP-diacylglycerol that takes place in the endoplasmic reticulum. This second route may supplement this pathway. All membrane-localized enzymes are coloured dark green in the image. First, dihydroxyacetone phosphate (or glycerone phosphate) from glycolysis is used by the cytosolic enzyme glycerol-3-phosphate dehydrogenase [NAD(+)] to synthesize sn-glycerol 3-phosphate. Second, the mitochondrial outer membrane enzyme glycerol-3-phosphate acyltransferase esterifies an acyl-group to the sn-1 position of sn-glycerol 3-phosphate to form 1-acyl-sn-glycerol 3-phosphate (lysophosphatidic acid or LPA). Third, the enzyme 1-acyl-sn-glycerol-3-phosphate acyltransferase converts LPA into phosphatidic acid (PA or 1,2-diacyl-sn-glycerol 3-phosphate) by esterifying an acyl-group to the sn-2 position of the glycerol backbone. PA is then transferred to the inner mitochondrial membrane to continue cardiolipin synthesis. Fourth, magnesium-dependent phosphatidate cytidylyltransferase catalyzes the conversion of PA into CDP-diacylglycerol. Fifth, CDP-diacylglycerol--glycerol-3-phosphate 3-phosphatidyltransferase synthesizes phosphatidylglycerophosphate (PGP). Sixth, phosphatidylglycerophosphatase and protein-tyrosine phosphatase dephosphorylates PGP to form phosphatidylglycerol (PG). Last, cardiolipin synthase catalyzes the synthesis of cardiolipin by transferring a phosphatidyl group from a second CDP-diacylglycerol to PG. It requires a divalent metal cation cofactor.

## References
PMID 16678169, PMID 21173190, PMID 22409430, PMID 16460752